Inorganic Ion Transport and Metabolism in an organism or community that the file does not name
Subsystem of GCF_964242455.1 (pascalaldo/bigg_models_data), a genome-scale metabolic model of an organism or community that the file does not name. It holds 27 reactions and 20 genes.
The model file names no subsystems; reactions are grouped by the subsystem or pathway that their identifiers have in BiGG, VMH, KEGG or MetaCyc, so a group may be only a fragment of its pathway.

1. Calcium / sodium antiporter (1:1)
   Calcium [cytosol] + Sodium [periplasm] ⇌ Calcium [periplasm] + Sodium [cytosol]
   Genes: CLOINNGCF_964242455_19220
   Rhea 29255, 29256; MetaNetX MNXR96460

2. Cadmium (+2) transport in via permease (no H+)
   Cadmium [periplasm] → Cadmium [cytosol]
   Genes: CLOINNGCF_964242455_08875
   Rhea 28707, 28708; MetaNetX MNXR96499

3. Iron (II) transport via ABC system (periplasm)
   ATP [cytosol] + Fe2+ [periplasm] + H2O [cytosol] → ADP [cytosol] + Fe2+ [cytosol] + H+ [cytosol] + Phosphate [cytosol]
   Genes: CLOINNGCF_964242455_03455 or CLOINNGCF_964242455_13055
   MetaNetX MNXR99504

4. Iron (+2) transport in via permease (no H+)
   Fe2+ [periplasm] → Fe2+ [cytosol]
   Genes: CLOINNGCF_964242455_08875
   Rhea 28486, 28487; MetaNetX MNXR99505

5. Ferroxidase, EC 1.16.3.1
   4 Fe2+ + 4 H+ + O2 → 4 Iron (Fe3+) + 2 H2O  (periplasm)
   Rhea 11148, 11149; KEGG R00078; MetaNetX MNXR99561

6. Iron (III) transport via ABC system (periplasm to cytoplasm), EC 3.6.3.30
   ATP [cytosol] + Iron (Fe3+) [periplasm] + H2O [cytosol] → ADP [cytosol] + Iron (Fe3+) [cytosol] + H+ [cytosol] + Phosphate [cytosol]
   Genes: CLOINNGCF_964242455_09105
   Rhea 12332, 12333; MetaNetX MNXR99525

7. Hydrogen sulfide oxidation
   Hydrogen sulfide + 2 O2 → 2 H+ + Sulfate  (cytosol)
   Genes: none (spontaneous)
   MetaNetX MNXR100493

8. Magnesium (Mg+2) ABC transporter (ubtake, periplasm), EC 3.6.3.2
   ATP [cytosol] + H2O [cytosol] + Magnesium [periplasm] → ADP [cytosol] + H+ [cytosol] + Magnesium [cytosol] + Phosphate [cytosol]
   Genes: CLOINNGCF_964242455_13795
   Rhea 10260, 10261; MetaNetX MNXR101505

9. Manganese transport in via permease (no H+)
   Manganese [periplasm] → Manganese [cytosol]
   Genes: CLOINNGCF_964242455_08875
   Rhea 28699, 28700; MetaNetX MNXR101670

10. Manganese Mn2 transport via ABC system periplasm, EC 3.6.3.35
   ATP [cytosol] + H2O [cytosol] + Manganese [periplasm] → ADP [cytosol] + H+ [cytosol] + Manganese [cytosol] + Phosphate [cytosol]
   Genes: CLOINNGCF_964242455_18355
   Rhea 17365, 17366; MetaNetX MNXR101680

11. Ammonia reversible transport (periplasm)
   Ammonium [periplasm] ⇌ Ammonium [cytosol]
   Genes: none (spontaneous)
   Rhea 28747, 28748; MetaNetX MNXR101950

12. O2 transport via diffusion (periplasm)
   O2 [periplasm] ⇌ O2 [cytosol]
   Genes: none (spontaneous)
   MetaNetX MNXR102090

13. Phosphate transport via ABC system (uptake, periplasm), EC 3.6.3.27
   ATP [cytosol] + H2O [cytosol] + Phosphate [periplasm] → ADP [cytosol] + H+ [cytosol] + 2 Phosphate [cytosol]
   Genes: CLOINNGCF_964242455_15740
   Rhea 24440, 24441; MetaNetX MNXR102870

14. Selenatenate transport via ABC system (periplasm)
   ATP [cytosol] + H2O [cytosol] + Selenate [periplasm] → ADP [cytosol] + H+ [cytosol] + Phosphate [cytosol] + Selenate [cytosol]
   Genes: CLOINNGCF_964242455_07925 or CLOINNGCF_964242455_11800 or CLOINNGCF_964242455_14590

15. Selenate reductase
   Menaquinol 8 + Selenate → H2O + Menaquinone 8 + Selenite  (cytosol)
   Genes: CLOINNGCF_964242455_02605
   Rhea 34939, 34940; MetaNetX MNXR104323

16. Selenate transport via proton symport (periplasm)
   2 H+ [periplasm] + Selenate [periplasm] → 2 H+ [cytosol] + Selenate [cytosol]
   Genes: CLOINNGCF_964242455_14590
   MetaNetX MNXR104328

17. Cobalt (Co+2) ABC transporter (periplasm)
   ATP [cytosol] + Co2+ [cytosol] + H2O [cytosol] → ADP [cytosol] + Co2+ [periplasm] + H+ [cytosol] + Phosphate [cytosol]
   Genes: CLOINNGCF_964242455_09550
   Rhea 32779, 32780; MetaNetX MNXR96819

18. Cobalt transport in via permease (no H+)
   Co2+ [periplasm] → Co2+ [cytosol]
   Genes: CLOINNGCF_964242455_08875
   Rhea 28578, 28579; MetaNetX MNXR96821

19. Cobalt II transport via ABC system periplasm I
   ATP [cytosol] + Co2+ [periplasm] + H2O [cytosol] → ADP [cytosol] + Co2+ [cytosol] + H+ [cytosol] + Phosphate [cytosol]
   Genes: CLOINNGCF_964242455_09550
   Rhea 32779, 32780; MetaNetX MNXR96862

20. Copper (Cu+2) ABC transporter (periplasm), EC 3.6.3.4
   ATP [cytosol] + Copper [cytosol] + H2O [cytosol] → ADP [cytosol] + Copper [periplasm] + H+ [cytosol] + Phosphate [cytosol]
   Genes: CLOINNGCF_964242455_10925
   Rhea 10376, 10377; MetaNetX MNXR96950

21. Copper transport in via permease (no H+)
   Copper [periplasm] → Copper [cytosol]
   Genes: CLOINNGCF_964242455_08875
   Rhea 28703, 28704; MetaNetX MNXR96951

22. Potassium ABC transporter (periplasm), EC 3.6.3.10, 3.6.3.12
   ATP [cytosol] + H2O [cytosol] + Potassium [periplasm] → ADP [cytosol] + H+ [cytosol] + Potassium [cytosol] + Phosphate [cytosol]
   Genes: CLOINNGCF_964242455_14140 or CLOINNGCF_964242455_14185 or (CLOINNGCF_964242455_14185 and CLOINNGCF_964242455_14190)
   Rhea 16777, 16778; MetaNetX MNXR100657

23. Potassium transport out via proton antiport (periplasm)
   H+ [periplasm] + Potassium [cytosol] → H+ [cytosol] + Potassium [periplasm]
   Genes: CLOINNGCF_964242455_03660
   Rhea 29467, 29468; MetaNetX MNXR100939

24. Zinc (Zn+2) ABC transporter, efflux (periplasm), EC 3.6.3.5
   ATP [cytosol] + H2O [cytosol] + Zinc [cytosol] → ADP [cytosol] + H+ [cytosol] + Phosphate [cytosol] + Zinc [periplasm]
   Genes: CLOINNGCF_964242455_10415
   Rhea 20621, 20622; MetaNetX MNXR105277

25. Zinc transport in via permease (no H+)
   Zinc [periplasm] → Zinc [cytosol]
   Genes: CLOINNGCF_964242455_08875
   Rhea 29351, 29352; MetaNetX MNXR105280

26. Zinc (Zn+2) transport via ABC system (periplasm), EC 3.6.3.5
   ATP [cytosol] + H2O [cytosol] + Zinc [periplasm] → ADP [cytosol] + H+ [cytosol] + Phosphate [cytosol] + Zinc [cytosol]
   Genes: CLOINNGCF_964242455_08745 or CLOINNGCF_964242455_18355
   Rhea 29795, 29796; MetaNetX MNXR105281

Boundary reactions, extracellular space, both ways: Selenite.